diacylglycerol synthesis, chloroplast in an organism or community that the file does not name
Subsystem of Model Exported from COBRA Toolbox (emilpaulitz/PCM), a genome-scale metabolic model of an organism or community that the file does not name. It holds 5 reactions and 1 gene.

reaction | equation | compartment | EC | gene rule | PMID
PAP_h1: phosphatic acid phosphatase | H2O, water [chloroplast] + [GP1001] PA(16:0/16:0) [chloroplastMembrane] => Orthophosphate [chloroplast] + [GL0201] DG(16:0/16:0) [chloroplastMembrane] | several | 3.1.3.4 | ATTanz_1_5G65920 | 17652095
PAP_h2: phosphatic acid phosphatase | H2O, water [chloroplast] + [GP1001] PA(18:1(9Z)/16:0), prokaryotic [chloroplastMembrane] => Orthophosphate [chloroplast] + [GL0201] DG(18:1(9Z)/16:0), prokaryotic [chloroplastMembrane] | several | 3.1.3.4 | ATTanz_1_5G65920 | 17652095
PAP_h3: phosphatic acid phosphatase | H2O, water [chloroplast] + [GP1001] PA(16:0/18:2(9Z,12Z)), eukaryotic [chloroplastMembrane] => Orthophosphate [chloroplast] + [GL0201] DG(16:0/18:2(9Z,12Z)), eukaryotic [chloroplastMembrane] | several | 3.1.3.4 | ATTanz_1_5G65920 | 17652095
PAP_h4: phosphatic acid phosphatase | H2O, water [chloroplast] + [GP1001] PA(18:2(9Z,12Z)/18:2(9Z,12Z)) [chloroplastMembrane] => Orthophosphate [chloroplast] + [GL0201] DG(18:2(9Z,12Z)/18:2(9Z,12Z)) [chloroplastMembrane] | several | 3.1.3.4 | ATTanz_1_5G65920 | 17652095
PAP_h5: phosphatic acid phosphatase | H2O, water [chloroplast] + [GP1001] PA(18:1(9Z)_18:2(9Z,12Z)) [chloroplastMembrane] => Orthophosphate [chloroplast] + [GL0201] DG(18:1(9Z)_18:2(9Z,12Z)) [chloroplastMembrane] | several | 3.1.3.4 | ATTanz_1_5G65920 | 17652095